One subsystem of AGORA2 Escherichia coli KTE224, a genome-scale metabolic model of Escherichia coli KTE224, version 2.01: 205 reactions and 81 genes (part 2 of 2).

104. anteisoheptadecanoyl-phosphatidylserine decarboxylase, EC 4.1.1.65
   H+ + Phosphatidylserine (14-methyl-hexadecanoyl, anteiso-C17) → CO2 + Phosphatidylethanolamine (14-methyl-hexadecanoyl, anteiso-C17)  (cytosol)
   Genes: A17M_RS20815 or WP_000934942.1

105. isotetradecanoyl-glycerol-3-phosphate O-acyltransferase, EC 2.3.1.15
   Glycerol 3-phosphate + H+ + fa1coa,Iso-C14:0 CoA Isotetradecanoyl-CoA → 1-isotetradecanoyl-sn-glycerol 3-phosphate (12-methyl-tridecanoyl, iso-C14) + CoA  (cytosol)
   Genes: (WP_001272796.1 or A17M_RS21905) or (A17M_RS04030 and A17M_RS14370)

106. isotetradecanoyl-1-acylglycerol-3-phosphate O-acyltransferase, EC 2.3.1.51
   1-isotetradecanoyl-sn-glycerol 3-phosphate (12-methyl-tridecanoyl, iso-C14) + fa1coa,Iso-C14:0 CoA Isotetradecanoyl-CoA → CoA + H+ + 1,2-diisotetradecanoyl-sn-glycerol 3-phosphate (12-methyl-tridecanoyl, iso-C14)  (cytosol)
   Genes: A17M_RS04270 or WP_000965712.1 or WP_001162829.1

107. isotetradecanoyl-phosphatidate cytidylyltransferase, EC 2.7.7.41
   CTP + H+ + 1,2-diisotetradecanoyl-sn-glycerol 3-phosphate (12-methyl-tridecanoyl, iso-C14) → CDP-1,2-diisotetradecanoylglycerol (12-methyl-tridecanoyl, iso-C14) + Diphosphate  (cytosol)
   Genes: WP_000922441.1 or A17M_RS23035

108. isotetradecanoyl-CDPdiacylglycerolsn-glycerol-3-phosphate 3-phosphatidyltransferase, EC 2.7.8.5
   CDP-1,2-diisotetradecanoylglycerol (12-methyl-tridecanoyl, iso-C14) + Glycerol 3-phosphate → CMP + H+ + Phosphatidylglycerophosphate (12-methyltridecanoyl, iso-C14)  (cytosol)
   Genes: A17M_RS10635 or WP_001160187.1

109. isotetradecanoyl-Phosphatidylglycerophosphate phosphohydrolase, EC 3.1.3.27
   H2O + Phosphatidylglycerophosphate (12-methyltridecanoyl, iso-C14) → Phosphatidylglycerol (12-methyltridecanoyl, iso-C14) + phosphate  (cytosol)
   Genes: (WP_000154049.1 or A17M_RS18005) or (WP_001256550.1 or A17M_RS13230)

110. isotetradecanoyl-CDPdiacylglycerol-serine O-phosphatidyltransferase, EC 2.7.8.8
   CDP-1,2-diisotetradecanoylglycerol (12-methyl-tridecanoyl, iso-C14) + L-serine → CMP + H+ + Phosphatidylserine (12-methyl-tridecanoyl, iso-C14)  (cytosol)
   Genes: A17M_RS06905

111. isotetradecanoyl-phosphatidylserine decarboxylase, EC 4.1.1.65
   H+ + Phosphatidylserine (12-methyl-tridecanoyl, iso-C14) → CO2 + Phosphatidylethanolamine (12-methyl-tridecanoyl, iso-C14)  (cytosol)
   Genes: WP_000934942.1 or A17M_RS20815

112. isopentadecanoyl-glycerol-3-phosphate O-acyltransferase, EC 2.3.1.15
   Glycerol 3-phosphate + H+ + fa3coa,Iso-C15:0 CoA Isopentadecanoyl-CoA → 1-isopentadecanoyl-sn-glycerol 3-phosphate (13-methyl-tetradecanoyl, iso-C15) + CoA  (cytosol)
   Genes: (A17M_RS21905 or WP_001272796.1) or (A17M_RS04030 and A17M_RS14370)

113. isopentadecanoyl-1-acylglycerol-3-phosphate O-acyltransferase, EC 2.3.1.51
   1-isopentadecanoyl-sn-glycerol 3-phosphate (13-methyl-tetradecanoyl, iso-C15) + fa3coa,Iso-C15:0 CoA Isopentadecanoyl-CoA → CoA + H+ + 1,2-diisopentadecanoyl-sn-glycerol 3-phosphate (13-methyl-tetradecanoyl, iso-C15)  (cytosol)
   Genes: WP_001162829.1 or WP_000965712.1 or A17M_RS04270

114. isopentadecanoyl-phosphatidate cytidylyltransferase, EC 2.7.7.41
   CTP + H+ + 1,2-diisopentadecanoyl-sn-glycerol 3-phosphate (13-methyl-tetradecanoyl, iso-C15) → CDP-1,2-diisopentadecanoylglycerol (13-methyl-tetradecanoyl, iso-C15) + Diphosphate  (cytosol)
   Genes: WP_000922441.1 or A17M_RS23035

115. isopentadecanoyl-CDPdiacylglycerolsn-glycerol-3-phosphate 3-phosphatidyltransferase, EC 2.7.8.5
   CDP-1,2-diisopentadecanoylglycerol (13-methyl-tetradecanoyl, iso-C15) + Glycerol 3-phosphate → CMP + H+ + Phosphatidylglycerophosphate (13-methyltetradecanoyl, iso-C15)  (cytosol)
   Genes: WP_001160187.1 or A17M_RS10635

116. isopentadecanoyl-Phosphatidylglycerophosphate phosphohydrolase, EC 3.1.3.27
   H2O + Phosphatidylglycerophosphate (13-methyltetradecanoyl, iso-C15) → Phosphatidylglycerol (13-methyltetradecanoyl, iso-C15) + phosphate  (cytosol)
   Genes: (WP_000154049.1 or A17M_RS18005) or (A17M_RS13230 or WP_001256550.1)

117. isopentadecanoyl-CDPdiacylglycerol-serine O-phosphatidyltransferase, EC 2.7.8.8
   CDP-1,2-diisopentadecanoylglycerol (13-methyl-tetradecanoyl, iso-C15) + L-serine → CMP + H+ + Phosphatidylserine (13-methyl-tetradecanoyl, iso-C15)  (cytosol)
   Genes: A17M_RS06905

118. isopentadecanoyl-phosphatidylserine decarboxylase, EC 4.1.1.65
   H+ + Phosphatidylserine (13-methyl-tetradecanoyl, iso-C15) → CO2 + Phosphatidylethanolamine (13-methyl-tetradecanoyl, iso-C15)  (cytosol)
   Genes: WP_000934942.1 or A17M_RS20815

119. isohexadecanoyl-glycerol-3-phosphate O-acyltransferase, EC 2.3.1.15
   Glycerol 3-phosphate + H+ + fa6coa,Iso-C16:0 CoA Isohexadecanoyl-CoA → 1-isohexadecanoyl-sn-glycerol 3-phosphate (14-methyl-pentadecanoyl, iso-C16) + CoA  (cytosol)
   Genes: (A17M_RS21905 or WP_001272796.1) or (A17M_RS04030 and A17M_RS14370)

120. isohexadecanoyl-1-acylglycerol-3-phosphate O-acyltransferase, EC 2.3.1.51
   1-isohexadecanoyl-sn-glycerol 3-phosphate (14-methyl-pentadecanoyl, iso-C16) + fa6coa,Iso-C16:0 CoA Isohexadecanoyl-CoA → CoA + H+ + 1,2-diisohexadecanoyl-sn-glycerol 3-phosphate (14-methyl-pentadecanoyl, iso-C16)  (cytosol)
   Genes: A17M_RS04270 or WP_000965712.1 or WP_001162829.1

121. isohexadecanoyl-phosphatidate cytidylyltransferase, EC 2.7.7.41
   CTP + H+ + 1,2-diisohexadecanoyl-sn-glycerol 3-phosphate (14-methyl-pentadecanoyl, iso-C16) → CDP-1,2-diisohexadecanoylglycerol (14-methyl-pentadecanoyl, iso-C16) + Diphosphate  (cytosol)
   Genes: WP_000922441.1 or A17M_RS23035

122. isohexadecanoyl-CDPdiacylglycerolsn-glycerol-3-phosphate 3-phosphatidyltransferase, EC 2.7.8.5
   CDP-1,2-diisohexadecanoylglycerol (14-methyl-pentadecanoyl, iso-C16) + Glycerol 3-phosphate → CMP + H+ + Phosphatidylglycerophosphate (14-methylpentadecanoyl, iso-C16)  (cytosol)
   Genes: A17M_RS10635 or WP_001160187.1

123. isohexadecanoyl-Phosphatidylglycerophosphate phosphohydrolase, EC 3.1.3.27
   H2O + Phosphatidylglycerophosphate (14-methylpentadecanoyl, iso-C16) → Phosphatidylglycerol (14-methylpentadecanoyl, iso-C16) + phosphate  (cytosol)
   Genes: (WP_000154049.1 or A17M_RS18005) or (A17M_RS13230 or WP_001256550.1)

124. isohexadecanoyl-CDPdiacylglycerol-serine O-phosphatidyltransferase, EC 2.7.8.8
   CDP-1,2-diisohexadecanoylglycerol (14-methyl-pentadecanoyl, iso-C16) + L-serine → CMP + H+ + Phosphatidylserine (14-methyl-pentadecanoyl, iso-C16)  (cytosol)
   Genes: A17M_RS06905

125. isohexadecanoyl-phosphatidylserine decarboxylase, EC 4.1.1.65
   H+ + Phosphatidylserine (14-methyl-pentadecanoyl, iso-C16) → CO2 + Phosphatidylethanolamine (14-methyl-pentadecanoyl, iso-C16)  (cytosol)
   Genes: WP_000934942.1 or A17M_RS20815

126. isoheptadecanoyl-glycerol-3-phosphate O-acyltransferase, EC 2.3.1.15
   Glycerol 3-phosphate + fa11coa, Iso-C17:0 CoA Isoheptadecanoyl-CoA → 1-isoheptadecanoyl-sn-glycerol 3-phosphate (15-methyl-hexadecanoyl, iso-C17) + CoA  (cytosol)
   Genes: (A17M_RS21905 or WP_001272796.1) or (A17M_RS04030 and A17M_RS14370)

127. isoheptadecanoyl-1-acylglycerol-3-phosphate O-acyltransferase, EC 2.3.1.51
   1-isoheptadecanoyl-sn-glycerol 3-phosphate (15-methyl-hexadecanoyl, iso-C17) + fa11coa, Iso-C17:0 CoA Isoheptadecanoyl-CoA → CoA + 1,2-diisoheptadecanoyl-sn-glycerol 3-phosphate (15-methyl-hexadecanoyl, iso-C17)  (cytosol)
   Genes: A17M_RS04270 or WP_000965712.1 or WP_001162829.1

128. isoheptadecanoyl-phosphatidate cytidylyltransferase, EC 2.7.7.41
   CTP + H+ + 1,2-diisoheptadecanoyl-sn-glycerol 3-phosphate (15-methyl-hexadecanoyl, iso-C17) → CDP-1,2-diisoheptadecanoylglycerol (15-methyl-hexadecanoyl, iso-C17) + Diphosphate  (cytosol)
   Genes: WP_000922441.1 or A17M_RS23035

129. isoheptadecanoyl-CDPdiacylglycerolsn-glycerol-3-phosphate 3-phosphatidyltransferase, EC 2.7.8.5
   CDP-1,2-diisoheptadecanoylglycerol (15-methyl-hexadecanoyl, iso-C17) + Glycerol 3-phosphate → CMP + H+ + Phosphatidylglycerophosphate (15-methyl-hexadecanoyl, iso-C17)  (cytosol)
   Genes: WP_001160187.1 or A17M_RS10635

130. isoheptadecanoyl-Phosphatidylglycerophosphate phosphohydrolase, EC 3.1.3.27
   H2O + Phosphatidylglycerophosphate (15-methyl-hexadecanoyl, iso-C17) → Phosphatidylglycerol (15-methyl-hexadecanoyl, iso-C17) + phosphate  (cytosol)
   Genes: (A17M_RS18005 or WP_000154049.1) or (A17M_RS13230 or WP_001256550.1)

131. isoheptadecanoyl-CDPdiacylglycerol-serine O-phosphatidyltransferase, EC 2.7.8.8
   CDP-1,2-diisoheptadecanoylglycerol (15-methyl-hexadecanoyl, iso-C17) + L-serine → CMP + H+ + Phosphatidylserine (15-methyl-hexadecanoyl, iso-C17)  (cytosol)
   Genes: A17M_RS06905

132. isoheptadecanoyl-phosphatidylserine decarboxylase, EC 4.1.1.65
   H+ + Phosphatidylserine (15-methyl-hexadecanoyl, iso-C17) → CO2 + Phosphatidylethanolamine (15-methyl-hexadecanoyl, iso-C17)  (cytosol)
   Genes: WP_000934942.1 or A17M_RS20815

133. glycerol-3-phosphate cytidylyltransferase, EC 2.7.7.39
   CTP + Glycerol 3-phosphate + H+ → CDPglycerol + Diphosphate  (cytosol)
   Genes: A17M_RS18815 or WP_000859538.1

134. Glycerol-3-Phosphate Dehydrogenase (NAD), EC 1.1.1.94
   Glycerol 3-phosphate + NAD+ ⇌ Dihydroxyacetone phosphate + H+ + NADH  (cytosol)
   Genes: A17M_RS01335 or A17M_RS01335

135. Alkaline Phosphatase, EC 3.1.3.1
   Dihydroxyacetone phosphate + H2O → glycerone + phosphate  (cytosol)
   Genes: (A17M_RS18175 or WP_001295821.1) or WP_000114251.1

136. Acyl-CoA:glycerone-phosphate O-acyltransferase
   Acyl coenzyme A + Dihydroxyacetone phosphate ⇌ 1-acylglycerone 3-phosphate(2-) + CoA + H+  (cytosol)
   Genes: WP_001122785.1 or A17M_RS22080

137. glycerol-3-phosphate dehydrogenase (NADP), EC 1.1.1.94
   Glycerol 3-phosphate + NADP+ → Dihydroxyacetone phosphate + H+ + NADPH  (cytosol)
   Genes: A17M_RS01335 or A17M_RS01335

138. glycerol-3-phosphate dehydrogenase (ubiquinone-8), EC 1.1.99.5
   Glycerol 3-phosphate + Ubiquinone-8 → Dihydroxyacetone phosphate + Ubiquinol-8  (cytosol)
   Genes: WP_000448157.1

139. glycerol-3-phosphate dehydrogenase (menaquinone-8), EC 1.1.99.5
   Glycerol 3-phosphate + Menaquinone 8 → Dihydroxyacetone phosphate + Menaquinol 8  (cytosol)
   Genes: A17M_RS02305 or ((WP_001209935.1 or A17M_RS08625) and A17M_RS08630)

140. glycerol-3-phosphate dehydrogenase (demethylmenaquinone-8), EC 1.1.99.5
   2-Demethylmenaquinone 8 + Glycerol 3-phosphate → 2-Demethylmenaquinol 8 + Dihydroxyacetone phosphate  (cytosol)
   Genes: A17M_RS02305 or ((A17M_RS08625 or WP_001209935.1) and A17M_RS08630)

141. glycerol 3 phosphate dehydrogenase FAD irreversible
   FAD + Glycerol 3-phosphate → Dihydroxyacetone phosphate + FADH2  (cytosol)
   Genes: (WP_001209935.1 or A17M_RS08625) or A17M_RS02305 or A17M_RS08630 or WP_000448157.1

142. Phosphatidylserine syntase (n-C14:0), EC 2.7.8.8
   CDP-1,2-ditetradecanoylglycerol + L-serine → CMP + H+ + phosphatidylserine (ditetradecanoyl, n-C14:0)  (cytosol)
   Genes: A17M_RS06905

143. Phosphatidylserine decarboxylase (n-C14:0), EC 4.1.1.65
   H+ + phosphatidylserine (ditetradecanoyl, n-C14:0) → CO2 + phosphatidylethanolamine (ditetradecanoyl, n-C14:0)  (cytosol)
   Genes: A17M_RS20815 or WP_000934942.1

144. N-Acyl-L-amino-acid amidohydrolase
   N-Acyl-L-amino acid + H2O ⇌ R total + H+ + L-2-Amino acid  (cytosol)
   Genes: WP_001277801.1

145. 6-carboxyhexanoate-CoA ligase, EC 6.2.1.14
   ATP + CoA + Pimelate → AMP + Pimeloyl-CoA + Diphosphate  (cytosol)

146. diacylglycerol kinase (n-C12:0), EC 2.7.1.107
   1,2-Diacyl-sn-glycerol (didodecanoyl, n-C12:0) + ATP → ADP + H+ + 1,2-didodecanoyl-sn-glycerol 3-phosphate  (cytosol)
   Genes: WP_000002907.1 or A17M_RS21900

147. diacylglycerol kinase (n-C14:0), EC 2.7.1.107
   1,2-Diacyl-sn-glycerol (ditetradecanoyl, n-C14:0) + ATP → ADP + H+ + 1,2-ditetradecanoyl-sn-glycerol 3-phosphate  (cytosol)
   Genes: WP_000002907.1 or A17M_RS21900

148. diacylglycerol kinase (n-C14:1), EC 2.7.1.107
   1,2-Diacyl-sn-glycerol (ditetradec-7-enoyl, n-C14:1) + ATP → ADP + H+ + 1,2-ditetradec-7-enoyl-sn-glycerol 3-phosphate  (cytosol)
   Genes: A17M_RS21900 or WP_000002907.1

149. diacylglycerol kinase (n-C16:0), EC 2.7.1.107
   1,2-Diacyl-sn-glycerol (dihexadecanoyl, n-C16:0) + ATP → ADP + H+ + 1,2-dihexadecanoyl-sn-glycerol 3-phosphate  (cytosol)
   Genes: A17M_RS21900 or WP_000002907.1

150. diacylglycerol kinase (n-C16:1), EC 2.7.1.107
   1,2-Diacyl-sn-glycerol (dihexadec-9-enoyl, n-C16:1) + ATP → ADP + H+ + 1,2-dihexadec-9-enoyl-sn-glycerol 3-phosphate  (cytosol)
   Genes: WP_000002907.1 or A17M_RS21900

151. diacylglycerol kinase (n-C18:0), EC 2.7.1.107
   1,2-Diacyl-sn-glycerol (dioctadecanoyl, n-C18:0) + ATP → ADP + H+ + 1,2-dioctadecanoyl-sn-glycerol 3-phosphate  (cytosol)
   Genes: WP_000002907.1 or A17M_RS21900

152. diacylglycerol kinase (n-C18:1), EC 2.7.1.107
   1,2-Diacyl-sn-glycerol (dioctadec-11-enoyl, n-C18:1) + ATP → ADP + H+ + 1,2-dioctadec-11-enoyl-sn-glycerol 3-phosphate  (cytosol)
   Genes: WP_000002907.1 or A17M_RS21900

153. Ethanolamine-Phosphate Cytidylyltransferase, EC 2.7.7.14
   (2-Aminoethyl)phosphonate + CTP + H+ → CMP-2-aminoethylphosphonate + Diphosphate  (cytosol)
   Genes: A17M_RS16865

154. Glycerophosphodiester Phosphodiesterase (Glycerophosphocholine), EC 3.1.4.2, 3.1.4.46
   sn-Glycero-3-phosphocholine + H2O → Choline + Glycerol 3-phosphate + H+  (cytosol)
   Genes: (WP_000779093.1 or A17M_RS02160 or WP_000073619.1) or A17M_RS08640

155. Choline dehydrogenase (NADP)
   Choline + NADP+ ⇌ betaine aldehyde + H+ + NADPH  (cytosol)
   Genes: A17M_RS13420 or A17M_RS12540 or A17M_RS20295 or WP_001058819.1 or A17M_RS18355 or A17M_RS16690 or WP_000737378.1 or WP_000234751.1 or A17M_RS01425 or A17M_RS22775

156. Phosphatidylcholine:Sterol O-Acyltransferase, EC 2.3.1.43
   cholesterol + Phosphatidylcholine → lysophosphatidylcholine + cholesterol ester  (cytosol)
   Genes: WP_000638121.1 or WP_000524990.1 or A17M_RS16285

157. Lysolecithin 2,3-acylmutase
   2-Acyl-Sn-Glycero-3-Phosphocholine ⇌ lysophosphatidylcholine  (cytosol)
   Genes: WP_000071162.1 or A17M_RS03495

158. anteisoheptadecanoyl-Diacylglycerol kinase, EC 2.7.1.107
   1,2-Dianteisoheptadecanoyl-sn-glycerol + ATP → ADP + H+ + 1,2-dianteisoheptadecanoyl-sn-glycerol 3-phosphate (14-methyl-hexadecanoyl, anteiso-C17)  (cytosol)
   Genes: WP_000002907.1 or A17M_RS21900

159. anteisopentadecanoyl-Diacylglycerol kinase, EC 2.7.1.107
   1,2-Dianteisopentadecanoyl-sn-glycerol + ATP → ADP + H+ + 1,2-dianteisopentadecanoyl-sn-glycerol 3-phosphate (12-methyl-tetradecanoyl, anteiso-C15)  (cytosol)
   Genes: WP_000002907.1 or A17M_RS21900

160. isoheptadecanoyl-Diacylglycerol kinase, EC 2.7.1.107
   1,2-Diisoheptadecanoyl-sn-glycerol + ATP → ADP + H+ + 1,2-diisoheptadecanoyl-sn-glycerol 3-phosphate (15-methyl-hexadecanoyl, iso-C17)  (cytosol)
   Genes: A17M_RS21900 or WP_000002907.1

161. isohexadecanoyl-Diacylglycerol kinase, EC 2.7.1.107
   1,2-Diisohexadecanoyl-sn-glycerol + ATP → ADP + H+ + 1,2-diisohexadecanoyl-sn-glycerol 3-phosphate (14-methyl-pentadecanoyl, iso-C16)  (cytosol)
   Genes: WP_000002907.1 or A17M_RS21900

162. isopentadecanoyl-Diacylglycerol kinase, EC 2.7.1.107
   1,2-Diisopentadecanoyl-sn-glycerol + ATP → ADP + H+ + 1,2-diisopentadecanoyl-sn-glycerol 3-phosphate (13-methyl-tetradecanoyl, iso-C15)  (cytosol)
   Genes: WP_000002907.1 or A17M_RS21900

163. isotetradecanoyl-Diacylglycerol kinase, EC 2.7.1.107
   1,2-Diisotetradecanoyl-sn-glycerol + ATP → ADP + H+ + 1,2-diisotetradecanoyl-sn-glycerol 3-phosphate (12-methyl-tridecanoyl, iso-C14)  (cytosol)
   Genes: A17M_RS21900 or WP_000002907.1

164. Lysophospholipase L1 (2-acylglycerophosphoethanolamine, n-C12:0), EC 3.1.1.5
   1-Acyl-sn-glycero-3-phosphoethanolamine (n-C12:0) + H2O → laurate + sn-Glycero-3-phosphoethanolamine + H+  (cytosol)
   Genes: WP_000487668.1 or A17M_RS00240

165. Glycerophosphodiester phosphodiesterase (Glycerophosphoethanolamine), EC 3.1.4.46
   sn-Glycero-3-phosphoethanolamine + H2O → Ethanolamine + Glycerol 3-phosphate + H+  (cytosol)
   Genes: (WP_000073619.1 or A17M_RS02160 or WP_000779093.1) or A17M_RS08640

166. Lysophospholipase L1 (2-acylglycerophosphoethanolamine, n-C14:0), EC 3.1.1.5
   1-Acyl-sn-glycero-3-phosphoethanolamine (n-C14:0) + H2O → sn-Glycero-3-phosphoethanolamine + H+ + tetradecanoate (n-C14:0)  (cytosol)
   Genes: A17M_RS00240 or WP_000487668.1

167. Lysophospholipase L1 (2-acylglycerophosphoethanolamine, n-C14:1), EC 3.1.1.5
   1-Acyl-sn-glycero-3-phosphoethanolamine (n-C14:1) + H2O → sn-Glycero-3-phosphoethanolamine + H+ + tetradecenoate (n-C14:1)  (cytosol)
   Genes: WP_000487668.1 or A17M_RS00240

168. Lysophospholipase L1 (2-acylglycerophosphoethanolamine, n-C16:0), EC 3.1.1.5
   1-Acyl-sn-glycero-3-phosphoethanolamine (n-C16:0) + H2O → sn-Glycero-3-phosphoethanolamine + H+ + Hexadecanoate (n-C16:0)  (cytosol)
   Genes: WP_000487668.1 or A17M_RS00240

169. Lysophospholipase L1 (2-acylglycerophosphoethanolamine, n-C16:1), EC 3.1.1.5
   1-Acyl-sn-glycero-3-phosphoethanolamine (n-C16:1) + H2O → sn-Glycero-3-phosphoethanolamine + H+ + Hexadecenoate (n-C16:1)  (cytosol)
   Genes: A17M_RS00240 or WP_000487668.1

170. Lysophospholipase L1 (2-acylglycerophosphoethanolamine, n-C18:0), EC 3.1.1.5
   1-Acyl-sn-glycero-3-phosphoethanolamine (n-C18:0) + H2O → sn-Glycero-3-phosphoethanolamine + H+ + octadecanoate (n-C18:0)  (cytosol)
   Genes: A17M_RS00240 or WP_000487668.1

171. Lysophospholipase L1 (2-acylglycerophosphoethanolamine, n-C18:1), EC 3.1.1.5
   1-Acyl-sn-glycero-3-phosphoethanolamine (n-C18:1) + H2O → sn-Glycero-3-phosphoethanolamine + H+ + octadecenoate (n-C18:1)  (cytosol)
   Genes: WP_000487668.1 or A17M_RS00240

172. Lysophospholipase L1 (2-acylglycerophosphoglycerol, n-C12:0), EC 3.1.1.5
   1-Acyl-sn-glycero-3-phosphoglycerol (n-C12:0) + H2O → laurate + Glycerophosphoglycerol + H+  (cytosol)
   Genes: WP_000487668.1 or A17M_RS00240

173. Glycerophosphodiester phosphodiesterase (Glycerophosphoglycerol), EC 3.1.4.46
   Glycerophosphoglycerol + H2O → Glycerol 3-phosphate + Glycerol + H+  (cytosol)
   Genes: (A17M_RS02160 or WP_000073619.1 or WP_000779093.1) or A17M_RS08640

174. Lysophospholipase L1 (2-acylglycerophosphoglycerol, n-C14:0), EC 3.1.1.5
   1-Acyl-sn-glycero-3-phosphoglycerol (n-C14:0) + H2O → Glycerophosphoglycerol + H+ + tetradecanoate (n-C14:0)  (cytosol)
   Genes: A17M_RS00240 or WP_000487668.1

175. Lysophospholipase L1 (2-acylglycerophosphoglycerol, n-C14:1), EC 3.1.1.5
   1-Acyl-sn-glycero-3-phosphoglycerol (n-C14:1) + H2O → Glycerophosphoglycerol + H+ + tetradecenoate (n-C14:1)  (cytosol)
   Genes: A17M_RS00240 or WP_000487668.1

176. Lysophospholipase L1 (2-acylglycerophosphoglycerol, n-C16:0), EC 3.1.1.5
   1-Acyl-sn-glycero-3-phosphoglycerol (n-C16:0) + H2O → Glycerophosphoglycerol + H+ + Hexadecanoate (n-C16:0)  (cytosol)
   Genes: A17M_RS00240 or WP_000487668.1

177. Lysophospholipase L1 (2-acylglycerophosphoglycerol, n-C16:1), EC 3.1.1.5
   1-Acyl-sn-glycero-3-phosphoglycerol (n-C16:1) + H2O → Glycerophosphoglycerol + H+ + Hexadecenoate (n-C16:1)  (cytosol)
   Genes: A17M_RS00240 or WP_000487668.1

178. Lysophospholipase L1 (2-acylglycerophosphoglycerol, n-C18:0), EC 3.1.1.5
   1-Acyl-sn-glycero-3-phosphoglycerol (n-C18:0) + H2O → Glycerophosphoglycerol + H+ + octadecanoate (n-C18:0)  (cytosol)
   Genes: A17M_RS00240 or WP_000487668.1

179. Lysophospholipase L1 (2-acylglycerophosphoglycerol, n-C18:1), EC 3.1.1.5
   1-Acyl-sn-glycero-3-phosphoglycerol (n-C18:1) + H2O → Glycerophosphoglycerol + H+ + octadecenoate (n-C18:1)  (cytosol)
   Genes: A17M_RS00240 or WP_000487668.1

180. Lysophospholipase L2 (2-acylglycerophosphotidate, n-C12:0), EC 3.1.1.5
   2-dodecanoyl-sn-glycerol 3-phosphate + H2O → laurate + Glycerol 3-phosphate + 2 H+  (cytosol)
   Genes: WP_000487668.1 or A17M_RS00240

181. Lysophospholipase L2 (2-acylglycerophosphotidate, n-C14:0), EC 3.1.1.5
   2-tetradecanoyl-sn-glycerol 3-phosphate + H2O → Glycerol 3-phosphate + 2 H+ + tetradecanoate (n-C14:0)  (cytosol)
   Genes: WP_000487668.1 or A17M_RS00240

182. Lysophospholipase L2 (2-acylglycerophosphotidate, n-C14:1), EC 3.1.1.5
   2-tetradec-7-enoyl-sn-glycerol 3-phosphate + H2O → Glycerol 3-phosphate + 2 H+ + tetradecenoate (n-C14:1)  (cytosol)
   Genes: A17M_RS00240 or WP_000487668.1

183. Lysophospholipase L2 (2-acylglycerophosphotidate, n-C16:0), EC 3.1.1.5
   2-hexadecanoyl-sn-glycerol 3-phosphate + H2O → Glycerol 3-phosphate + 2 H+ + Hexadecanoate (n-C16:0)  (cytosol)
   Genes: A17M_RS00240 or WP_000487668.1

184. Lysophospholipase L2 (2-acylglycerophosphotidate, n-C16:1), EC 3.1.1.5
   2-hexadec-9-enoyl-sn-glycerol 3-phosphate + H2O → Glycerol 3-phosphate + 2 H+ + Hexadecenoate (n-C16:1)  (cytosol)
   Genes: WP_000487668.1 or A17M_RS00240

185. Lysophospholipase L2 (2-acylglycerophosphotidate, n-C18:0), EC 3.1.1.5
   2-octadecanoyl-sn-glycerol 3-phosphate + H2O → Glycerol 3-phosphate + 2 H+ + octadecanoate (n-C18:0)  (cytosol)
   Genes: A17M_RS00240 or WP_000487668.1

186. Lysophospholipase L2 (2-acylglycerophosphotidate, n-C18:1), EC 3.1.1.5
   2-octadec-11-enoyl-sn-glycerol 3-phosphate + H2O → Glycerol 3-phosphate + 2 H+ + octadecenoate (n-C18:1)  (cytosol)
   Genes: WP_000487668.1 or A17M_RS00240

187. Lysophospholipase L2 (2-acylglycerophosphoethanolamine, n-C12:0), EC 3.1.1.5
   2-Acyl-sn-glycero-3-phosphoethanolamine (n-C12:0) + H2O → laurate + sn-Glycero-3-phosphoethanolamine + H+  (cytosol)
   Genes: WP_000487668.1 or A17M_RS00240

188. Lysophospholipase L2 (2-acylglycerophosphoethanolamine, n-C14:0), EC 3.1.1.5
   2-Acyl-sn-glycero-3-phosphoethanolamine (n-C14:0) + H2O → sn-Glycero-3-phosphoethanolamine + H+ + tetradecanoate (n-C14:0)  (cytosol)
   Genes: A17M_RS00240 or WP_000487668.1

189. Lysophospholipase L2 (2-acylglycerophosphoethanolamine, n-C14:1), EC 3.1.1.5
   2-Acyl-sn-glycero-3-phosphoethanolamine (n-C14:1) + H2O → sn-Glycero-3-phosphoethanolamine + H+ + tetradecenoate (n-C14:1)  (cytosol)
   Genes: A17M_RS00240 or WP_000487668.1

190. Lysophospholipase L2 (2-acylglycerophosphoethanolamine, n-C16:0), EC 3.1.1.5
   2-Acyl-sn-glycero-3-phosphoethanolamine (n-C16:0) + H2O → sn-Glycero-3-phosphoethanolamine + H+ + Hexadecanoate (n-C16:0)  (cytosol)
   Genes: A17M_RS00240 or WP_000487668.1

191. Lysophospholipase L2 (2-acylglycerophosphoethanolamine, n-C16:1), EC 3.1.1.5
   2-Acyl-sn-glycero-3-phosphoethanolamine (n-C16:1) + H2O → sn-Glycero-3-phosphoethanolamine + H+ + Hexadecenoate (n-C16:1)  (cytosol)
   Genes: A17M_RS00240 or WP_000487668.1

192. Lysophospholipase L2 (2-acylglycerophosphoethanolamine, n-C18:0), EC 3.1.1.5
   2-Acyl-sn-glycero-3-phosphoethanolamine (n-C18:0) + H2O → sn-Glycero-3-phosphoethanolamine + H+ + octadecanoate (n-C18:0)  (cytosol)
   Genes: WP_000487668.1 or A17M_RS00240

193. Lysophospholipase L2 (2-acylglycerophosphoethanolamine, n-C18:1), EC 3.1.1.5
   2-Acyl-sn-glycero-3-phosphoethanolamine (n-C18:1) + H2O → sn-Glycero-3-phosphoethanolamine + H+ + octadecenoate (n-C18:1)  (cytosol)
   Genes: A17M_RS00240 or WP_000487668.1

194. Lysophospholipase L2 (2-acylglycerophosphoglycerol, n-C12:0), EC 3.1.1.5
   2-Acyl-sn-glycero-3-phosphoglycerol (n-C12:0) + H2O → laurate + Glycerophosphoglycerol + H+  (cytosol)
   Genes: WP_000487668.1 or A17M_RS00240

195. Lysophospholipase L2 (2-acylglycerophosphoglycerol, n-C14:0), EC 3.1.1.5
   2-Acyl-sn-glycero-3-phosphoglycerol (n-C14:0) + H2O → Glycerophosphoglycerol + H+ + tetradecanoate (n-C14:0)  (cytosol)
   Genes: A17M_RS00240 or WP_000487668.1

196. Lysophospholipase L2 (2-acylglycerophosphoglycerol, n-C14:1), EC 3.1.1.5
   2-Acyl-sn-glycero-3-phosphoglycerol (n-C14:1) + H2O → Glycerophosphoglycerol + H+ + tetradecenoate (n-C14:1)  (cytosol)
   Genes: WP_000487668.1 or A17M_RS00240

197. Lysophospholipase L2 (2-acylglycerophosphoglycerol, n-C16:0), EC 3.1.1.5
   2-Acyl-sn-glycero-3-phosphoglycerol (n-C16:0) + H2O → Glycerophosphoglycerol + H+ + Hexadecanoate (n-C16:0)  (cytosol)
   Genes: WP_000487668.1 or A17M_RS00240

198. Lysophospholipase L2 (2-acylglycerophosphoglycerol, n-C16:1), EC 3.1.1.5
   2-Acyl-sn-glycero-3-phosphoglycerol (n-C16:1) + H2O → Glycerophosphoglycerol + H+ + Hexadecenoate (n-C16:1)  (cytosol)
   Genes: A17M_RS00240 or WP_000487668.1

199. Lysophospholipase L2 (2-acylglycerophosphoglycerol, n-C18:0), EC 3.1.1.5
   2-Acyl-sn-glycero-3-phosphoglycerol (n-C18:0) + H2O → Glycerophosphoglycerol + H+ + octadecanoate (n-C18:0)  (cytosol)
   Genes: A17M_RS00240 or WP_000487668.1

200. Lysophospholipase L2 (2-acylglycerophosphoglycerol, n-C18:1), EC 3.1.1.5
   2-Acyl-sn-glycero-3-phosphoglycerol (n-C18:1) + H2O → Glycerophosphoglycerol + H+ + octadecenoate (n-C18:1)  (cytosol)
   Genes: WP_000487668.1 or A17M_RS00240

201. Serine-phosphoethanolamine ethanolaminephosphohydrolase
   H2O + Serine phosphoethanolamine ⇌ O-phosphonatoethanaminium(1-) + H+ + L-serine  (cytosol)
   Genes: A17M_RS19590 or A17M_RS04170

202. Phosphoethanolamine Cytidyltransferase, EC 2.7.7.14
   CTP + O-phosphonatoethanaminium(1-) + H+ → CDP-ethanolamine(1-) + Diphosphate  (cytosol)
   Genes: A17M_RS16865

203. Alkyl Acylglycerol Phosphoethanolamine Transferase
   1-alkyl 2-acylglycerol + CDP-ethanolamine(1-) + H+ → 1-alkyl 2-acylglycerol 3-phosphoethanolamine + CMP + H2O  (cytosol)
   Genes: A17M_RS23475 or WP_000964131.1

204. S-Adenosyl-L-Methionine:Ethanolamine-Phosphate N-Methyltransferase, EC 2.1.1.103
   S-Adenosyl-L-methionine + O-phosphonatoethanaminium(1-) ⇌ N-methylethanolaminium phosphate(1-) + S-Adenosyl-L-homocysteine + H+  (cytosol)
   Genes: WP_000139093.1

205. CTP:N-methylethanolamine-phosphate cytidylyltransferase
   N-methylethanolaminium phosphate(1-) + CTP + H+ ⇌ CDP-N-methylethanolamine + Diphosphate  (cytosol)
   Genes: A17M_RS06250 or WP_000246149.1

Subsystem: Glycerophospholipid metabolism